Generated from BioCyc Pathway/Genome Database (SystemsBioinformatics/pub-data): GLYOXYLATE-BYPASS, FERMENTATION-PWY, PWY-5913, TCA, TCA-GLYOX-BYPASS
Organism: Pseudomonas putida KT2440
3 reactions and 4 genes.

1. Citrate oxaloacetate-lyase ((pro-3S)-CH2COO- -> acetyl-CoA) (CITSYN-RXN), EC 2.3.3.1, 2.3.3.16
   acetyl-CoA + oxaloacetate + H2O => citrate + CoA + H+  (CCO-CYTOSOL)
   Genes: PP_4194
   Note: BIOCYC: CITSYN-RXN

2. citrate hydro-lyase (ACONITATEDEHYDR-RXN)
   citrate <=> cis-aconitate + H2O  (CCO-CYTOSOL)
   Genes: (PP_2112) or (PP_2336) or (PP_2339)
   Note: BIOCYC: ACONITATEDEHYDR-RXN

3. 2-methylaconitate hydratase (ACONITATEHYDR-RXN)
   cis-aconitate + H2O <=> D-threo-isocitrate  (CCO-CYTOSOL)
   Genes: (PP_2112) or (PP_2336) or (PP_2339)
   Note: BIOCYC: ACONITATEHYDR-RXN